One subsystem of Path2Models BMID000000140712, a genome-scale metabolic model of Neisseria meningitidis serogroup B (strain MC58): 18 reactions and 24 genes.
The model assigns no subsystems; reactions are grouped by the KEGG pathway of their KEGG reaction, so a group may be only a fragment of its pathway. Arrows are two-way because the pipeline did not curate directions.

reaction | equation | compartment | EC | gene rule | PMID
D-fructose-1,6-bisphosphate D-glyceraldehyde-3-phosphate-lyase (glycerone-phosphate-forming) | D-fructofuranose 1,6-bisphosphate(4-) <-> D-glyceraldehyde 3-phosphate + glycerone phosphate | intracellular | 4.1.2.13 | NMB1869 or MetaCyc_GHGG_1925_MONOMER | -
D-glyceraldehyde-3-phosphate:NAD+ oxidoreductase (phosphorylating) | H(+) + NADH(2-) + 3-phosphonato-D-glyceroyl phosphate(4-) <-> D-glyceraldehyde 3-phosphate + NAD(+) + phosphate | intracellular | 1.2.1.12, 1.2.1.13, 1.2.1.59 | NMB0207 or NMB2159 or MetaCyc_GHGG_218_MONOMER or MetaCyc_GHGG_2224_MONOMER | -
D-glyceraldehyde-3-phosphate aldose-ketose-isomerase | glycerone phosphate <-> D-glyceraldehyde 3-phosphate | intracellular | 5.3.1.1 | NMB1887 or MetaCyc_GHGG_1943_MONOMER | -
Sedoheptulose-7-phosphate:D-glyceraldehyde-3-phosphate glycolaldehyde transferase | sedoheptulose 7-phosphate(2-) + D-glyceraldehyde 3-phosphate <-> D-xylulose 5-phosphate(2-) + D-ribose 5-phosphate | intracellular | 2.2.1.1 | NMB1457 or MetaCyc_GHGG_1497_MONOMER | -
D-ribose-5-phosphate aldose-ketose-isomerase | D-ribulose 5-phosphate(2-) <-> D-ribose 5-phosphate | intracellular | 5.3.1.20, 5.3.1.6 | NMB1511 or MetaCyc_GHGG_1551_MONOMER | -
D-Ribulose-5-phosphate 3-epimerase | D-xylulose 5-phosphate(2-) <-> D-ribulose 5-phosphate(2-) | intracellular | 5.1.3.1 | NMB1244 or MetaCyc_GHGG_1281_MONOMER | -
D-Fructose 6-phosphate:D-glyceraldehyde-3-phosphate glycolaldehyde transferase | D-xylulose 5-phosphate(2-) + D-erythrose 4-phosphate(2-) <-> D-glyceraldehyde 3-phosphate + beta-D-fructofuranose 6-phosphate(2-) | intracellular | 2.2.1.1 | NMB1457 or MetaCyc_GHGG_1497_MONOMER | -
D-glyceraldehyde-3-phosphate:NADP+ oxidoreductase (phosphorylating) | H(+) + 3-phosphonato-D-glyceroyl phosphate(4-) + NADPH <-> NADP(+) + D-glyceraldehyde 3-phosphate + phosphate | intracellular | 1.2.1.13, 1.2.1.59 | NMB0207 or NMB2159 | -
(S)-Malate:NADP+ oxidoreductase(oxaloacetate-decarboxylating) | CO(2) + pyruvate + NADPH <-> NADP(+) + (S)-malate | intracellular | 1.1.1.38, 1.1.1.39, 1.1.1.40, 4.1.1.3 | MetaCyc_GHGG_698_MONOMER | -
(S)-malate:NAD+ oxidoreductase (decarboxylating) | NAD(+) + (S)-malate <-> NADH(2-) + CO(2) + pyruvate | intracellular | 1.1.1.38, 1.1.1.39, 1.1.1.40, 4.1.1.3 | NMB0671 or MetaCyc_GHGG_698_MONOMER | -
phosphate:oxaloacetate carboxy-lyase (adding phosphate;phosphoenolpyruvate-forming) | H(+) + oxaloacetate + phosphate <-> CO(2) + H2O + phosphoenolpyruvate | intracellular | 4.1.1.31 | NMB2061 | -
ATP:oxaloacetate carboxy-lyase (transphosphorylating;phosphoenolpyruvate-forming) | CO(2) + ADP + phosphoenolpyruvate <-> ATP + oxaloacetate | intracellular | 4.1.1.49 | NMB2061 | -
L-Aspartate:2-oxoglutarate aminotransferase | oxaloacetate + L-glutamate <-> 2-oxoglutarate + L-aspartate(1-) | intracellular | 2.6.1.1 | NMB0540 or NMB1473 or MetaCyc_GHGG_1513_MONOMER | -
L-Alanine:2-oxoglutarate aminotransferase | pyruvate + L-glutamate <-> 2-oxoglutarate + L-alanine zwitterion | intracellular | 2.6.1.2 | NMB1473 or NMB0540 or MetaCyc_GHGG_1513_MONOMER | -
(S)-malate:NAD+ oxidoreductase | H(+) + NADH(2-) + oxaloacetate <-> NAD(+) + (S)-malate | intracellular | 1.1.1.299, 1.1.1.37, 1.1.1.38 | - | -
D-Fructose-1,6-bisphosphate 1-phosphohydrolase | H2O + D-fructofuranose 1,6-bisphosphate(4-) <-> beta-D-fructofuranose 6-phosphate(2-) + phosphate | intracellular | 3.1.3.11 | NMB1060 or MetaCyc_GHGG_1097_MONOMER | -
Sedoheptulose 1,7-bisphosphate D-glyceraldehyde-3-phosphate-lyase | D-erythrose 4-phosphate(2-) + glycerone phosphate <-> sedoheptulose 1,7-bisphosphate(4-) | intracellular | 4.1.2.-, 4.1.2.13 | NMB1869 | -
ATP:3-phospho-D-glycerate 1-phosphotransferase | 3-phosphonato-D-glyceroyl phosphate(4-) + ADP <-> 3-phospho-D-glycerate + ATP | intracellular | 2.7.2.3 | NMB0010 or MetaCyc_GHGG_10_MONOMER | -

Genes: NMB1869, MetaCyc_GHGG_1925_MONOMER, NMB0207, NMB2159, MetaCyc_GHGG_218_MONOMER, MetaCyc_GHGG_2224_MONOMER, NMB1887, MetaCyc_GHGG_1943_MONOMER, NMB1060, MetaCyc_GHGG_1097_MONOMER, NMB0010, MetaCyc_GHGG_10_MONOMER, NMB1457, MetaCyc_GHGG_1497_MONOMER, NMB1511, MetaCyc_GHGG_1551_MONOMER, NMB1244, MetaCyc_GHGG_1281_MONOMER, NMB0540, NMB1473, MetaCyc_GHGG_1513_MONOMER, NMB2061, NMB0671, MetaCyc_GHGG_698_MONOMER

Subsystem: Carbon fixation in photosynthetic organisms